One subsystem of EMBL GEMs Providencia stuartii MRSN 2154, a genome-scale metabolic model of Providencia stuartii MRSN 2154: 14 reactions and 28 genes.
The model file names no subsystems; reactions are grouped by the subsystem or pathway that their identifiers have in BiGG, VMH, KEGG or MetaCyc, so a group may be only a fragment of its pathway.

1. Alanyl aminopeptidase (cys-gly), EC 3.4.13.18
   Cys-Gly + H2O => L-Cysteine + Glycine  (cytosol)
   Genes: pepA or pepD or pepB or VQ573_RS07095 or pepN

2. Cysteine synthase  Thiosulfate, EC 2.5.1.47, 2.5.1.49, 4.2.99.8
   O-Acetyl-L-serine + Reduced thioredoxin + Thiosulfate <=> Acetate + L-Cysteine + H+ + Sulfite + Oxidized thioredoxin  (cytosol)

3. Cysteine Desulfhydrase, EC 4.4.1.8
   L-Cysteine + H2O => Hydrogen sulfide + Ammonium + Pyruvate  (cytosol)
   Genes: VQ573_RS10355 or metC or VQ573_RS17220

4. Cysteine synthase, EC 2.5.1.65
   O-Acetyl-L-serine + Hydrogen sulfide => Acetate + L-Cysteine + H+  (cytosol)
   Genes: cysK or cysM

5. Cysteine desulfurase
   L-Cysteine => L-Alanine + Sulfur  (cytosol)
   Genes: VQ573_RS07095

6. Sulfite reductase  NADPH2, EC 1.8.1.2
   5 H+ + 3 Nicotinamide adenine dinucleotide phosphate - reduced + Sulfite => 3 H2O + Hydrogen sulfide + 3 Nicotinamide adenine dinucleotide phosphate  (cytosol)
   Genes: VQ573_RS15620 or (WP_014656639.1 and cysJ)

7. D-cysteine desulfhydrase, EC 4.4.1.15
   D-Cysteine + H2O => Hydrogen sulfide + Ammonium + Pyruvate  (cytosol)
   Genes: fliZ or VQ573_RS10355

8. Sulfate adenyltransferase, EC 2.7.7.4
   ATP + GTP + H2O + Sulfate => Adenosine 5'-phosphosulfate + GDP + Phosphate + Diphosphate  (cytosol)
   Genes: typA or (cysD and cysN)

9. Adenylyl-sulfate kinase, EC 2.7.1.25
   Adenosine 5'-phosphosulfate + ATP => ADP + H+ + 3'-Phosphoadenylyl sulfate  (cytosol)
   Genes: cysC or WP_014656696.1

10. Phosphoadenylyl-sulfate reductase (thioredoxin), EC 1.8.4.8
   3'-Phosphoadenylyl sulfate + Reduced thioredoxin => 2 H+ + Adenosine 3',5'-bisphosphate + Sulfite + Oxidized thioredoxin  (cytosol)
   Genes: trxA or VQ573_RS04810 or (trxA and VQ573_RS04810) or (VQ573_RS05605 and VQ573_RS04810)

11. 3',5'-bisphosphate nucleotidase, EC 3.1.3.7
   H2O + Adenosine 3',5'-bisphosphate => AMP + Phosphate  (cytosol)
   Genes: cysQ

12. Phosphoadenylyl-sulfate reductase (glutaredoxin), EC 1.8.4.8
   Glutaredoxin (reduced) + 3'-Phosphoadenylyl sulfate => Glutaredoxin (oxidized) + 2 H+ + Adenosine 3',5'-bisphosphate + Sulfite  (cytosol)
   Genes: VQ573_RS14225 or VQ573_RS04810 or VQ573_RS11600 or (VQ573_RS14225 and VQ573_RS04810) or (VQ573_RS04810 and VQ573_RS11600) or (VQ573_RS04810 and grxB)

13. Serine O-acetyltransferase, EC 2.3.1.30
   Acetyl-CoA + L-Serine <=> O-Acetyl-L-serine + Coenzyme A  (cytosol)
   Genes: cysE

14. O-acetyl-L-serine sulfhydrylase, EC 2.5.1.47
   O-Acetyl-L-serine + Thiosulfate => Acetate + S-Sulfo-L-cysteine  (cytosol)
   Genes: WP_004918680.1 or cysM

Subsystem: Cysteine Metabolism